Glycerophospholipid metabolism in Coprobacter fastidiosus (metagenomic species pangenome msp_0139)
Subsystem of Gut microbiome atlas model msp_0139, a genome-scale metabolic model of Coprobacter fastidiosus (metagenomic species pangenome msp_0139). It holds 10 reactions.
The model file names no subsystems; reactions are grouped by the subsystem or pathway that their identifiers have in BiGG, VMH, KEGG or MetaCyc, so a group may be only a fragment of its pathway.

1. sn-Glycerol-3-phosphate:NAD+ 2-oxidoreductase, EC 1.1.1.8, 1.1.1.94, 1.1.1.261
   NADH + H+ + Glycerone-phosphate -> NAD + Glycerol-3-phosphate  (cytosol)

2. CTP:sn-glycerol-3-phosphate cytidylyltransferase, EC 2.7.7.39
   CTP + Glycerol-3-phosphate <-> PPi + CDPglycerol  (cytosol)

3. CDPdiacylglycerol:sn-glycerol-3-phosphate 3-phosphatidyltransferase, EC 2.7.8.5
   Glycerol-3-phosphate + CDP-diacylglycerol -> CMP + Phosphatidylglycerophosphate  (cytosol)

4. Phosphatidylglycerophosphate phosphohydrolase, EC 3.1.3.27
   H2O + Phosphatidylglycerophosphate -> Phosphate + H+ + Phosphatidylglycerol  (cytosol)

5. cardiolipin synthase, EC 2.7.8.-
   2 Phosphatidylglycerol <-> Glycerol + Cardiolipin  (cytosol)

6. sn-Glycero-3-phosphocholine glycerophosphohydrolase, EC 3.1.4.2, 3.1.4.46
   H2O + Glycerophosphocholine -> Glycerol-3-phosphate + Choline  (cytosol)

7. sn-Glycero-3-phosphoethanolamine glycerophosphohydrolase, EC 3.1.4.2, 3.1.4.46
   H2O + Glycerophosphoethanolamine -> Glycerol-3-phosphate + Aminoethanol  (cytosol)

8. Ethanolamine ammonia-lyase, EC 4.3.1.7
   Aminoethanol -> NH3 + Acetaldehyde  (cytosol)

9. CTP:phosphatidate cytidyltransferase, EC 2.7.7.41
   CTP + 1,2-diacyl-sn-glycerol 3-phosphate <-> PPi + CDP-diacylglycerol  (cytosol)

10. Phsophatidyl-L-serine carboxy-lyase, EC 4.1.1.65
   H+ + ps_BS -> CO2 + Phosphatidylethanolamine  (cytosol)